SRR9274579.asm1 (Gibbons-Lab/2021_microbiome_course_data): Pyrimidine metabolism
Organism: an organism or community that the file does not name
6 reactions and 5 genes.
The model file names no subsystems; reactions are grouped by the subsystem or pathway that their identifiers have in BiGG, VMH, KEGG or MetaCyc, so a group may be only a fragment of its pathway.

1. DCTP deaminase (DCTPD2), EC 3.5.4.13
   CTP + H2O + H+ => Ammonium + UTP  (cytosol)
   Genes: k141_38_1 or k141_664_5

2. RNTR4_2
   Reduced FMN + UTP => DUTP + FMN C17H19N4O9P + H2O  (cytosol)
   Genes: k141_1247_60

3. Dihydropyrimidinase (DHPD), EC 3.5.2.2
   5,6-dihydrouracil + H2O => N-Carbamoyl-beta-alanine + H+  (cytosol)

4. Beta-ureidopropionase (BUPN), EC 3.5.1.6
   N-Carbamoyl-beta-alanine + H2O + 2 H+ => Beta-Alanine + CO2 + Ammonium  (cytosol)
   Genes: k141_768_12

5. Pyruvate kinase(5) (PYK5), EC 2.7.1.40
   H+ + IDP + Phosphoenolpyruvate => ITP + Pyruvate  (cytosol)
   Genes: k141_1188_33

6. RNTR3_2
   CTP + Reduced FMN => DCTP + FMN C17H19N4O9P + H2O  (cytosol)
   Genes: k141_1247_60